One subsystem of KBase model GCF_000092205.1, a genome-scale metabolic model of Desulfurivibrio alkaliphilus AHT 2: 18 reactions and 11 genes.
The model file names no subsystems; reactions are grouped by the subsystem or pathway that their identifiers have in BiGG, VMH, KEGG or MetaCyc, so a group may be only a fragment of its pathway.

- H2O + Phosphoenolpyruvate + D-Arabinose5-phosphate => Phosphate + 3-Deoxy-D-manno-octulosonate8-phosphate in the cytosol. phosphoenolpyruvate:D-arabinose-5-phosphate C-(1-carboxyvinyl)transferase (phosphate-hydrolysing, 2-carboxy-2-oxoethyl-forming) (EC 2.5.1.55, 4.1.2.16), encoded by DAAHT2_RS06790.
- H2O + 3-Deoxy-D-manno-octulosonate8-phosphate => Phosphate + KDO in the cytosol. 3-Deoxy-D-manno-octulosonate-8-phosphate 8-phosphohydrolase (EC 3.1.3.45), encoded by DAAHT2_RS06785.
- CTP + KDO => PPi + H+ + CMP-KDO in the cytosol. CTP:3-deoxy-D-manno-octulosonate cytidylyltransferase (EC 2.7.7.38), encoded by DAAHT2_RS04825.
- CMP-KDO + KDO-lipid IV(A) <=> CMP + H+ + kdo2-lipid iva in the cytosol. CMP-3-deoxy-D-manno-oct-2-ulosonate:(KDO)-lipid IVA 3-deoxy-D-manno-oct-2-ulosonate transferase (EC 2.4.99.13), encoded by DAAHT2_RS04595.
- kdo2-lipid iva + Dodecanoyl-ACP => Lauroyl-KDO2-lipid IV(A) + ACP in the cytosol. Endotoxin Synthesis (lauroyl transferase) (EC 2.3.1.-, 2.3.1.241), encoded by DAAHT2_RS03015.
- Lauroyl-KDO2-lipid IV(A) + Myristoyl-ACP => kdo2-lipid a + ACP in the cytosol. Endotoxin Synthesis (myristoyl transferase) (EC 2.3.1.-), no gene assigned.
- CMP-KDO + Lipid IV(A) <=> CMP + H+ + KDO-lipid IV(A) in the cytosol. CMP-3-deoxy-D-manno-oct-2-ulosonate:lipid IVA 3-deoxy-D-manno-oct-2-ulosonate transferase (EC 2.4.99.12), encoded by DAAHT2_RS04595.
- UDP-N-acetylglucosamine + H+ + HMA => UDP-3-O-(beta-hydroxymyristoyl)-N-acetylglucosamine + ACP in the cytosol. (R)-3-Hydroxytetradecanoly-[acyl-carrier-protein]:UDP-N-acetyl-glucosamine 3-O-(3-hydroxytetradecanoyl)transferase (EC 2.3.1.129), encoded by DAAHT2_RS04360.
- H2O + UDP-3-O-(beta-hydroxymyristoyl)-N-acetylglucosamine <=> Acetate + UDP-3-O-(beta-hydroxymyristoyl)-D-glucosamine in the cytosol. UDP-3-O-[(3R)-3-hydroxymyristoyl]-N-acetylglucosamine amidohydrolase (EC 3.5.1.108), encoded by DAAHT2_RS05485.
- UDP-3-O-(beta-hydroxymyristoyl)-D-glucosamine + HMA => UDP-2,3-bis(3-hydroxytetradecanoyl)glucosamine + ACP in the cytosol. (3R)-3-hydroxymyristoyl-[acyl-carrier protein]:UDP-3-O-[(3R)-3-hydroxymyristoyl]-alpha-D-glucosamine N-acetyltransferase (EC 2.3.1.191), encoded by DAAHT2_RS04370.
- UDP-2,3-bis(3-hydroxytetradecanoyl)glucosamine + Lipid X <=> UDP + Lipid A disaccharide in the cytosol. UDP-2,3-bis(3-hydroxytetradecanoyl)glucosamine:2,3-bis-(3-hydroxytetradecanoyl)-alpha-D-glucosaminyl-1-phosphate 2,3-bis(3-hydroxytetradecanoyl)-glucosaminyltransferase (EC 2.4.1.182), encoded by DAAHT2_RS04110.
- ATP + Lipid A disaccharide <=> ADP + H+ + Lipid IV(A) in the cytosol. ATP:2,3,2',3'-tetrakis(3-hydroxytetradecanoyl)-D-glucosaminyl-beta-D-1,6-glucosaminyl-alpha-phosphate 4-O'-phosphotransferase (EC 2.7.1.130), encoded by DAAHT2_RS05490.
- H2O + UDP-2,3-bis(3-hydroxytetradecanoyl)glucosamine => 2 H+ + UMP + Lipid X in the cytosol. UDP-2,3-bis[(3R)-3-hydroxymyristoyl]-alpha-D-glucosamine 2,3-bis[(3R)-3-hydroxymyristoyl]-beta-D-glucosaminyl 1-phosphate phosphohydrolase (EC 3.6.1.54), no gene assigned.
- Sedoheptulose7-phosphate => D-Glycero-D-manno-heptose7-phosphate in the cytosol. D-glycero-beta-D-manno-heptose-7-phosphate aldose-ketose-isomerase (EC 5.3.1.28), no gene assigned.
- ATP + D-Glycero-D-manno-heptose7-phosphate => ADP + H+ + D-Glycero-D-manno-heptose1-7-bisphosphate in the cytosol. ATP:D-glycero-beta-D-manno-heptose 7-phosphate 1-phosphotransferase (EC 2.7.1.167), no gene assigned.
- H2O + D-Glycero-D-manno-heptose1-7-bisphosphate => Phosphate + D-Glycero-D-manno-heptose1-phosphate in the cytosol. D-glycero-beta-D-manno-heptose 1,7-bisphosphate 7-phosphohydrolase (EC 3.1.3.82), encoded by DAAHT2_RS05615.
- ATP + D-Glycero-D-manno-heptose1-phosphate => PPi + ADP-D-glycero-D-manno-heptose in the cytosol. ATP:D-glycero-beta-D-manno-heptose 1-phosphate adenylyltransferase (EC 2.7.7.70), no gene assigned.
- ADP-D-glycero-D-manno-heptose => ADP-L-glycero-D-manno-heptose in the cytosol. ADP-D-glycero-D-manno-heptose 6-epimerase (EC 5.1.3.20), no gene assigned.

Genes: DAAHT2_RS05490, DAAHT2_RS06790, DAAHT2_RS06785, DAAHT2_RS05615, DAAHT2_RS04110, DAAHT2_RS04370, DAAHT2_RS05485, DAAHT2_RS04825, DAAHT2_RS03015, DAAHT2_RS04595, DAAHT2_RS04360

Subsystem: Lipopolysaccharide biosynthesis